De Novo Triacylglycerol Biosynthesis TG(a-25:0/18:0/i-22:0) (SMP0103486, PW104526)

Organism: Mus musculus
Category: Metabolic

Summary:
A triglyceride (TG, triacylglycerol, TAG, or triacylglyceride) is an ester derived from glycerol and three fatty acids. Triglycerides are the main constituents of body fat in humans and other animals, as well as vegetable fat. They are also present in the blood to enable the bidirectional transference of adipose fat and blood glucose from the liver, and are a major component of human skin oils (Wikipedia). De novo biosynthesis of triglycerides is also known as the phosphatidic acid pathway, and it is mainly associated with the liver and adipose tissue. All membrane-localized enzymes are coloured dark green in the image. First, dihydroxyacetone phosphate (or glycerone phosphate) from glycolysis is used by the cytosolic enzyme glycerol-3-phosphate dehydrogenase [NAD(+)] to synthesize sn-glycerol 3-phosphate. Second, the mitochondrial outer membrane enzyme glycerol-3-phosphate acyltransferase esterifies an acyl-group to the sn-1 position of sn-glycerol 3-phosphate to form 1-acyl-sn-glycerol 3-phosphate (lysophosphatidic acid or LPA). The next three steps are localized to the endoplasmic reticulum membrane. The enzyme 1-acyl-sn-glycerol-3-phosphate acyltransferase converts LPA into phosphatidic acid (1,2-diacyl-sn-glycerol 3-phosphate) by esterifying an acyl-group to the sn-2 position of the glycerol backbone. Next, magnesium-dependent phosphatidate phosphatase catalyzes the conversion of phosphatidic acid into diacylglycerol. Last, the enzyme diacylglycerol O-acyltransferase synthesizes triacylglycerol from diacylglycerol and a fatty acyl-CoA.

Proteins:
Diacylglycerol O-acyltransferase 1 (Dgat1, Q9Z2A7); Glycerol-3-phosphate acyltransferase 1, mitochondrial (Gpam, Q61586); Phosphatidate phosphatase LPIN1 (Lpin1, Q91ZP3); 1-acyl-sn-glycerol-3-phosphate acyltransferase beta (Agpat2, Q8K3K7); Glycerol-3-phosphate dehydrogenase [NAD(+)], cytoplasmic (Gpd1, P13707)

Metabolites:
Anteisopentacosanoyl-CoA; Coenzyme A; DG(a-25:0/18:0/0:0); Dihydroxyacetone phosphate; Glycerol 3-phosphate; Hydrogen Ion; Isodocosanoyl-CoA; LPA(a-25:0/0:0); NAD; NADH; PA(a-25:0/18:0); Phosphate; Stearoyl-CoA; TG(a-25:0/18:0/i-22:0); Water

Reactions and transport:
1. NADH + Dihydroxyacetone phosphate + Hydrogen Ion => NAD + Glycerol 3-phosphate; catalysed by Glycerol-3-phosphate dehydrogenase [NAD(+)], cytoplasmic (Gpd1)
2. Anteisopentacosanoyl-CoA + Glycerol 3-phosphate => Coenzyme A + LPA(a-25:0/0:0); catalysed by Glycerol-3-phosphate acyltransferase 1, mitochondrial (Gpam)
3. Transport: LPA(a-25:0/0:0) [Mitochondrial Outer Membrane] => LPA(a-25:0/0:0) [Endoplasmic Reticulum Membrane]
4. LPA(a-25:0/0:0) + Stearoyl-CoA => Coenzyme A + PA(a-25:0/18:0); catalysed by 1-acyl-sn-glycerol-3-phosphate acyltransferase beta (Agpat2)
5. Water + PA(a-25:0/18:0) => DG(a-25:0/18:0/0:0) + Phosphate; catalysed by Phosphatidate phosphatase LPIN1 (Lpin1)
6. DG(a-25:0/18:0/0:0) + Isodocosanoyl-CoA => Coenzyme A + TG(a-25:0/18:0/i-22:0); catalysed by Diacylglycerol O-acyltransferase 1 (Dgat1)

Linked pathways:
Glycolysis via Dihydroxyacetone phosphate